A KEGG organism pathway
Organism: Citrobacter amalonaticus Y19 (Prokaryotes > Bacteria > Enterobacteria > Citrobacter)
Genes are placed on KEGG's reference pathway by orthology. The organism may not use every step.

Reactions:
  2-Hydroxymuconate <=> gamma-Oxalocrotonate (R03966, EC 5.3.2.6). Catalysed by 4-oxalocrotonate tautomerase: F384_07280.
  Acetaldehyde => Acetyl-CoA. Acetaldehyde + CoA + NAD+ <=> Acetyl-CoA + NADH + H+ (R00228, EC 1.2.1.10). Catalysed by acetaldehyde dehydrogenase / alcohol dehydrogenase: F384_08180.
  2-Hydroxy-5-methyl-cis,cis-muconate <=> 2-Oxo-5-methyl-cis-muconate (R05389, EC 5.3.2.6). Catalysed by 4-oxalocrotonate tautomerase: F384_07280.
  2-Oxo-2,3-dihydrofuran-5-acetate => 3-Oxoadipate. 2-Oxo-2,3-dihydrofuran-5-acetate + H2O <=> 3-Oxoadipate (R02991, EC 3.1.1.24). Catalysed by 3-oxoadipate enol-lactonase: F384_07725.
  3,4-Dihydroxybenzoate => 3-Carboxy-cis,cis-muconate. 3,4-Dihydroxybenzoate + Oxygen <=> 3-Carboxy-cis,cis-muconate (R01631, EC 1.13.11.3). Catalysed by protocatechuate 3,4-dioxygenase, alpha subunit: F384_07535; protocatechuate 3,4-dioxygenase, beta subunit: F384_07530.
  3-Carboxy-cis,cis-muconate => 2-Carboxy-2,5-dihydro-5-oxofuran-2-acetate. 2-Carboxy-2,5-dihydro-5-oxofuran-2-acetate <=> 3-Carboxy-cis,cis-muconate (R03307, EC 5.5.1.2). Catalysed by 3-carboxy-cis,cis-muconate cycloisomerase: F384_03665, F384_07730.
  2-Carboxy-2,5-dihydro-5-oxofuran-2-acetate => 2-Oxo-2,3-dihydrofuran-5-acetate. 2-Carboxy-2,5-dihydro-5-oxofuran-2-acetate <=> 2-Oxo-2,3-dihydrofuran-5-acetate + CO2 (R03470, EC 4.1.1.44). Catalysed by 4-carboxymuconolactone decarboxylase: F384_07720, F384_21650.
  4-Hydroxybenzoate => 3,4-Dihydroxybenzoate. 4-Hydroxybenzoate + Oxygen + NADPH + H+ <=> 3,4-Dihydroxybenzoate + NADP+ + H2O (R01298, EC 1.14.13.2). Catalysed by p-hydroxybenzoate 3-monooxygenase: F384_16205.
  Phenol => 4-Hydroxybenzoate. 4-Hydroxybenzoate <=> Phenol + CO2 (R01238, EC 4.1.1.61). Catalysed by vanillate/4-hydroxybenzoate decarboxylase subunit C: F384_14910; flavin prenyltransferase: F384_12360, F384_14915; vanillate/4-hydroxybenzoate decarboxylase subunit D: F384_14905.
  epsilon-Caprolactone => 6-Hydroxyhexanoic acid. epsilon-Caprolactone + H2O <=> 6-Hydroxyhexanoic acid (R03751, EC 3.1.1.83). Catalysed by epsilon-lactone hydrolase: F384_09330.
  (4R,7R)-4-Isopropenyl-7-methyl-2-oxo-oxepanone => (3R)-6-Hydroxy-3-isopropenyl-heptanoate. (4R,7R)-4-Isopropenyl-7-methyl-2-oxo-oxepanone + H2O <=> (3R)-6-Hydroxy-3-isopropenyl-heptanoate (R06390, EC 3.1.1.83). Catalysed by epsilon-lactone hydrolase: F384_09330.
  1-Hydroxymethylnaphthalene => 1-Naphthaldehyde. 1-Hydroxymethylnaphthalene + NAD+ <=> 1-Naphthaldehyde + NADH + H+ (R06917, EC 1.1.1.1). Catalysed by S-(hydroxymethyl)glutathione dehydrogenase / alcohol dehydrogenase: F384_07555; acetaldehyde dehydrogenase / alcohol dehydrogenase: F384_08180; alcohol dehydrogenase, propanol-preferring: adhP (F384_04835), adhP (F384_09945); alcohol dehydrogenase: F384_19420.
  (2-Naphthyl)methanol => 2-Naphthaldehyde. (2-Naphthyl)methanol + NAD+ <=> 2-Naphthaldehyde + NADH + H+ (R06927, EC 1.1.1.1). Catalysed by S-(hydroxymethyl)glutathione dehydrogenase / alcohol dehydrogenase: F384_07555; acetaldehyde dehydrogenase / alcohol dehydrogenase: F384_08180; alcohol dehydrogenase, propanol-preferring: adhP; alcohol dehydrogenase: F384_19420.

The pathway described above: Degradation of aromatic compounds - Citrobacter amalonaticus Y19
KEGG pathway cama01220
Class: Pathway map

Microorganisms are known to be capable of degrading diverse chemical substances including man-made chemicals in the environment that are mostly aromatic compounds. This diagram illustrates combination patterns of reaction modules for biodegradation of aromatic compounds, consisting of three main types of ring dihydroxylation modules, followed by meta- or ortho-cleavage modules, together with an optional preprocessing module for converting methyl group to carboxyl group on the aromatic ring.
